One subsystem of AGORA2 Enterococcus faecalis Merz192, a genome-scale metabolic model of Enterococcus faecalis Merz192, version 2.01: 6 reactions and 7 genes.

- O2 + R788 (Fostamatinib) → Carbon dioxide + proton + hydrogenphosphate + R406 in the cytosol. Alkaline Phosphatase (Fostamatinib), encoded by 1169248.3.2620.peg.
- Chloramphenicol + proton + Nicotinamide adenine dinucleotide phosphate - reduced ⇌ Water + Nicotinamide adenine dinucleotide phosphate + Nitrosochloramphenicol in the cytosol. Chloramphenicol Microbiota nitroreduction, encoded by 1169248.3.345.peg.
- Clonazepam + 3 proton + 3 Nicotinamide adenine dinucleotide phosphate - reduced ⇌ 7-Aminoclonazepam + 2 Water + 3 Nicotinamide adenine dinucleotide phosphate in the cytosol. Clonazepam Microbiota nitroreduction, encoded by 1169248.3.345.peg.
- Gemcitabine + Water + proton → 2,2-Difluorodeoxyuridine + Ammonium in the cytosol. Cytidine Deaminase (Gemcitabine), encoded by 1169248.3.179.peg.
- 5-Fluorocytosine + Water + proton → 5-Fluorouracil + Ammonium in the cytosol. Cytosine Deaminase (5-Fluorocytosine), encoded by 1169248.3.1039.peg or 1169248.3.1040.peg or 1169248.3.321.peg or 1169248.3.333.peg.
- 3 proton + 3 Nicotinamide adenine dinucleotide phosphate - reduced + Nitrazepam, Benzalin, Neozepam ⇌ 7-Amino Nitrozepam + 2 Water + 3 Nicotinamide adenine dinucleotide phosphate in the cytosol. Nitrazepam Microbiota nitroreduction, encoded by 1169248.3.345.peg.

Genes: 1169248.3.2620.peg, 1169248.3.345.peg, 1169248.3.179.peg, 1169248.3.1039.peg, 1169248.3.1040.peg, 1169248.3.321.peg, 1169248.3.333.peg

Subsystem: Drug metabolism